Pyrimidine metabolism in an organism or community that the file does not name
Subsystem of Quek2008 - Genome-scale metabolic network of Mus musculus (ankueken/concordant_complexes), a genome-scale metabolic model of an organism or community that the file does not name. It holds 89 reactions.
The model file names no subsystems; reactions are grouped by the subsystem or pathway that their identifiers have in BiGG, VMH, KEGG or MetaCyc, so a group may be only a fragment of its pathway.

- H2O + UDP → UMP in the cytosol. UDP diphosphohydrolase, no gene assigned.
- ATP + UMP ⇌ ADP + UDP in the cytosol. ATP:nucleoside-phosphate phosphotransferase, no gene assigned.
- H2O + UMP → Uridine in the cytosol. Uridine 5'-monophosphate phosphohydrolase, no gene assigned.
- ATP + Uridine → ADP + UMP in the cytosol. ATP:uridine 5'-phosphotransferase, no gene assigned.
- UTP + Uridine → UDP + UMP in the cytosol. UTP:uridine 5'-phosphotransferase, no gene assigned.
- GTP + Uridine → GDP + UMP in the cytosol. GTP:uridine 5'-phosphotransferase, no gene assigned.
- ITP + Uridine → IDP + UMP in the cytosol. ITP:uridine 5'-phosphotransferase, no gene assigned.
- H2O + Uridine → Uracil + D-Ribose in the cytosol. Uridine ribohydrolase, no gene assigned.
- 5,6-Dihydrouracil ⇌ NADPH + H+ + Uracil in the cytosol. 5,6-Dihydrouracil:NADP+ oxidoreductase, no gene assigned.
- Uridine ⇌ Uracil + alpha-D-Ribose 1-phosphate in the cytosol. Uridine:orthophosphate ribosyltransferase, no gene assigned.
- Deoxyuridine ⇌ Uracil + 2-Deoxy-D-ribose 1-phosphate in the cytosol. deoxyuridine:orthophosphate 2-deoxy-D-ribosyltransferase;, no gene assigned.
- Cytidine ⇌ Cytosine + alpha-D-Ribose 1-phosphate in the cytosol. Cytidine:orthophosphate alpha-D-ribosyltransferase, no gene assigned.
- H2O + Cytosine → NH3 + Uracil in the cytosol. Cytosine aminohydrolase, no gene assigned.
- dATP + Uridine → UMP + dADP in the cytosol. dATP:uridine 5'-phosphotransferase, no gene assigned.
- dGTP + Uridine → UMP + dGDP in the cytosol. dGTP:uridine 5'-phosphotransferase, no gene assigned.
- Uridine + dTTP → UMP + dTDP in the cytosol. dTTP:uridine 5'-phosphotransferase, no gene assigned.
- H2O + dTDP → dTMP in the cytosol. dTDP diphosphohydrolase, no gene assigned.
- H2O + dTMP → Thymidine in the cytosol. Thymidylate 5'-phosphohydrolase, no gene assigned.
- ATP + Thymidine → ADP + dTMP in the cytosol. ATP:thymidine 5'-phosphotransferase, no gene assigned.
- ATP + dTMP ⇌ ADP + dTDP in the cytosol. ATP:dTMP phosphotransferase, no gene assigned.
- ATP + dTDP ⇌ ADP + dTTP in the cytosol. ATP:nucleoside-diphosphate phosphatransferase, no gene assigned.
- dTTP ⇌ Pyrophosphate in the cytosol. Thymidine triphosphate:DNA deoxynucleotidyltransferase, no gene assigned.
- H2O + dTTP → dTDP in the cytosol. dTTP nucleotidohydrolase, no gene assigned.
- dTTP + Cytidine → CMP + dTDP in the cytosol. dTTP:cytidine 5'-phosphotransferase, no gene assigned.
- 5,10-Methylenetetrahydrofolate + dUMP ⇌ dTMP + Dihydrofolate in the cytosol. 5,1NA-Methylenetetrahydrofolate:dUMP C-methyltransferase, no gene assigned.
- Thymidine → Thymine + 2-Deoxy-D-ribose 1-phosphate in the cytosol. Thymidine:orthophosphate deoxyribosyltransferase, no gene assigned.
- 5,6-Dihydrothymine ⇌ NADPH + H+ + Thymine in the cytosol. 5,6-Dihydrothymine:NADP+ oxidoreductase, no gene assigned.
- Uridine + dCTP → UMP + dCDP in the cytosol. dCTP:uridine 5'-phosphotransferase, no gene assigned.
- ATP + dCMP ⇌ ADP + dCDP in the cytosol. ATP:CMP phosphotransferase, no gene assigned.
- ATP + dCDP ⇌ ADP + dCTP in the cytosol. ATP:nucleoside-diphosphate phosphatransferase, no gene assigned.
- dCTP ⇌ Pyrophosphate in the cytosol. Deoxycytidine triphosphate:DNA deoxynucleotidyltransferase, no gene assigned.
- dCTP + Cytidine → CMP + dCDP in the cytosol. dCTP:cytidine 5'-phosphotransferase, no gene assigned.
- Uridine + dUTP → UMP + dUDP in the cytosol. dUTP:uridine 5'-phosphotransferase, no gene assigned.
- ATP + dUMP ⇌ ADP + dUDP in the cytosol. ATP:dTMP phosphotransferase, no gene assigned.
- ATP + dUDP ⇌ ADP + dUTP in the cytosol. ATP:nucleoside-diphosphate phosphatransferase, no gene assigned.
- H2O + dUTP → Pyrophosphate + dUMP in the cytosol. dUTP nucleotidohydrolase, no gene assigned.
- H2O + dUMP → Deoxyuridine in the cytosol. 5'-nucleotidase (dUMP), no gene assigned.
- ATP + Deoxyuridine → ADP + dUMP in the cytosol. ATP:deoxyuridine 5'-phosphotransferase, no gene assigned.
- dUTP + Cytidine → CMP + dUDP in the cytosol. dUTP:cytidine 5'-phosphotransferase, no gene assigned.
- ATP + UDP ⇌ ADP + UTP in the cytosol. ATP:nucleoside-diphosphate phosphatransferase, no gene assigned.
- H2O + UTP → UDP in the cytosol. UTP diphosphohydrolase, no gene assigned.
- UTP → Pyrophosphate in the cytosol. UTP:RNA uridylyltransferase, no gene assigned.
- UTP + Cytidine → UDP + CMP in the cytosol. UTP:cytidine 5'-phosphotransferase, no gene assigned.
- ATP + NH3 + UTP → ADP + CTP in the cytosol. UTP:ammonia ligase(ADP-forming), no gene assigned.
- CTP → Pyrophosphate in the cytosol. Uridine triphosphate:RNA nucleotidyltransferase (DNA-directed), no gene assigned.
- H2O + CTP → CDP in the cytosol. CTP diphosphohydrolase, no gene assigned.
- ATP + CMP ⇌ ADP + CDP in the cytosol. ATP:CMP phosphotransferase, no gene assigned.
- H2O + CDP → CMP in the cytosol. CDP diphosphohydrolase, no gene assigned.
- ATP + CDP ⇌ ADP + CTP in the cytosol. ATP:nucleoside-diphosphate phosphatransferase, no gene assigned.
- CDP + Thioredoxin → H2O + Oxidized thioredoxin + dCDP in the cytosol. 2'-Deoxycytidine diphosphate:oxidized-thioredoxin 2'-oxidoreductase, no gene assigned.
- NADPH + H+ + Oxidized thioredoxin → Thioredoxin in the cytosol. NADPH:oxidized-thioredoxin oxidoreductase, no gene assigned.
- UDP + Thioredoxin → H2O + Oxidized thioredoxin + dUDP in the cytosol. 2'-Deoxyuridine 5'-diphosphate:oxidized-thioredoxin, no gene assigned.
- H2O + ATP + L-Glutamine + UTP → ADP + L-Glutamate + CTP in the cytosol. UTP:ammonia ligase(ADP-forming), no gene assigned.
- H2O + UTP → Pyrophosphate + UMP in the cytosol. Uridine triphosphate pyrophosphohydrolase, no gene assigned.
- H2O + UDP-glucose → alpha-D-Glucose 1-phosphate + UMP in the cytosol. UDPglucose pyrophosphohydrolase, no gene assigned.
- Orthophosphate_mt ⇌ UDP_mt in the mitochondria. Polyribonucleotide:orthophosphate nucleotidyltransferase, no gene assigned.
- Orthophosphate_mt ⇌ CDP_mt in the mitochondria. Polyribonucleotide:orthophosphate nucleotidyltransferase, no gene assigned.
- ATP_mt + CDP_mt ⇌ ADP_mt + CTP_mt in the mitochondria. ATP:nucleoside-diphosphate phosphatransferase, no gene assigned.
- ATP_mt + dTDP_mt ⇌ ADP_mt + dTTP_mt in the mitochondria. ATP:nucleoside-diphosphate phosphatransferase, no gene assigned.
- ATP_mt + dCDP_mt ⇌ ADP_mt + dCTP_mt in the mitochondria. ATP:nucleoside-diphosphate phosphatransferase, no gene assigned.
- ATP_mt + dUDP_mt ⇌ ADP_mt + dUTP_mt in the mitochondria. ATP:nucleoside-diphosphate phosphatransferase, no gene assigned.
- H2O + CMP → Cytidine in the cytosol. Cytidine-5'-monophosphate phosphohydrolase, no gene assigned.
- ATP + Cytidine → ADP + CMP in the cytosol. ATP:cytidine 5'-phosphotransferase, no gene assigned.
- GTP + Cytidine → GDP + CMP in the cytosol. GTP:cytidine 5'-phosphotransferase, no gene assigned.
- ITP + Cytidine → CMP + IDP in the cytosol. ITP:cytidine 5'-phosphotransferase, no gene assigned.
- dATP + Cytidine → CMP + dADP in the cytosol. dATP:cytidine 5'-phosphotransferase, no gene assigned.
- H2O + Cytidine → NH3 + Uridine in the cytosol. Cytidine aminohydrolase, no gene assigned.
- dGTP + Cytidine → CMP + dGDP in the cytosol. dGTP:cytidine 5'-phosphotransferase, no gene assigned.
- H2O + Cytidine → D-Ribose + Cytosine in the cytosol. Cytidine ribohydrolase, no gene assigned.
- H2O + 2 ATP + L-Glutamine + HCO3- → 2 ADP + L-Glutamate + Carbamoyl phosphate in the cytosol. Carbon-dioxide:L-glutamine amido-ligase (ADP-forming,, no gene assigned.
- L-Aspartate + Carbamoyl phosphate → N-Carbamoyl-L-aspartate in the cytosol. Carbamoyl-phosphate:L-aspartate carbamoyltransferase, no gene assigned.
- H2O + (S)-Dihydroorotate ⇌ N-Carbamoyl-L-aspartate in the cytosol. (S)-Dihydroorotate amidohydrolase, no gene assigned.
- H2O + P1,P4-Bis(5'-uridyl) tetraphosphate → UTP + UMP in the cytosol. P1,P4-Bis(5'-nucleosyl)-tetraphosphate nucleotidohydrolase, no gene assigned.
- ATP_mt + Thymidine_mt → ADP_mt + dTMP_mt in the mitochondria. ATP:thymidine 5'-phosphotransferase, no gene assigned.
- Oxygen_mt [cytosol] + (S)-Dihydroorotate_mt [mitochondria] ⇌ H2O2_mt [mitochondria] + Orotate_mt [mitochondria]. (S)-Dihydroorotate:oxygen oxidoreductase, no gene assigned.
- Oxygen + (S)-Dihydroorotate ⇌ H2O2 + Orotate in the cytosol. (S)-Dihydroorotate:oxygen oxidoreductase, no gene assigned.
- 5-Phospho-alpha-D-ribose 1-diphosphate + Orotate → Pyrophosphate + Orotidine 5'-phosphate in the cytosol. Orotidine-5'-phosphate:pyrophosphate phosphoribosyltransferase, no gene assigned.
- Orotidine 5'-phosphate → CO2 + UMP in the cytosol. Orotidine-5'-phosphate carboxy-lyase, no gene assigned.
- NADPH_mt [mitochondria] + H+_mt [cytosol] + Oxidized thioredoxin_mt [mitochondria] → NADP+_mt [mitochondria] + Thioredoxin_mt [mitochondria]. NADPH:oxidized-thioredoxin oxidoreductase, no gene assigned.
- ATP_mt + Deoxyuridine_mt → ADP_mt + dUMP_mt in the mitochondria. ATP:deoxyuridine 5'-phosphotransferase, no gene assigned.
- H2O + 5,6-Dihydrouracil ⇌ 3-Ureidopropionate in the cytosol. 5,6-Dihydrouracil amidohydrolase, no gene assigned.
- H2O + 3-Ureidopropionate → CO2 + NH3 + beta-Alanine in the cytosol. N-Carbamoyl-beta-alanine amidohydrolase, no gene assigned.
- H2O + 5,6-Dihydrothymine ⇌ 3-Ureidoisobutyrate in the cytosol. 5,6-Dihydrothymine amidohydrolase, no gene assigned.
- H2O + 3-Ureidoisobutyrate → CO2 + NH3 + 3-Aminoisobutanoate in the cytosol. 3-Ureidoisobutyrate amidohydrolase, no gene assigned.
- H2O + 2',3'-Cyclic CMP → 3'-CMP in the cytosol. 2',3'-Cyclic CMP 3'-nucleotidohydrolase, no gene assigned.
- H2O + dCMP → NH3 + dUMP in the cytosol. dCMP aminohydrolase, no gene assigned.
- H2O + dCMP → Deoxycytidine in the cytosol. 2'-Deoxycytidine 5'-monophosphate phosphohydrolase, no gene assigned.
- ATP + Deoxycytidine → ADP + dCMP in the cytosol. ATP:deoxycitidine 5'-phosphotransferase, no gene assigned.
- H2O + Deoxycytidine → NH3 + Deoxyuridine in the cytosol. Deoxycytidine aminohydrolase, no gene assigned.